bin_004 (David-Lee86/min-com-choc): Reactions with no subsystem (part 3 of 3)
Organism: an organism or community that the file does not name
478 reactions and 365 genes.

322. type II restriction enzyme (3.1.21.4-RXN)
   a double stranded DNA + H2O => a double stranded DNA with 5'-terminal phosphate  (cytosol)
   Genes: bin_004_contig1_291490_297279_+

323. RXN-19552
   S-(4-hydroxy-3-methylbutan-2-yl)-L-cysteine + H2O => 2-methyl-3-sulfanylbutan-1-ol + pyruvate + ammonium  (cytosol)
   Genes: bin_004_contig6_75781_76938_-

324. RXN-19551
   S-(4-hydroxy-3-methylbutan-2-yl)-L-cysteine => 2-aminoprop-2-enoate + 2-methyl-3-sulfanylbutan-1-ol  (cytosol)

325. 3-methyladenine DNA glycosylase I (RXN0-5189)
   an N3-methyladenine in DNA + H2O => a DNA containing an apurinic/apyrimidinic site + 3-methyladenine  (cytosol)
   Genes: bin_004_contig5_19839_20399_-

326. RXN-18212
   L-djenkolate + H2O => S-(sulfanylmethyl)-L-cysteine + pyruvate + ammonium  (cytosol)
   Genes: bin_004_contig6_75781_76938_-

327. RXN-22913
   2-dehydropantoate + NADH + H+ => (S)-pantoate + NAD+  (cytosol)
   Genes: bin_004_contig5_197056_198036_+

328. RXN-19582
   L-djenkolate => S-(sulfanylmethyl)-L-cysteine + 2-aminoprop-2-enoate  (cytosol)

329. 16S rRNA (adenine1518-N6/adenine1519-N6)-dimethyltransferase (RXN-11633)
   4 S-adenosyl-L-methionine + adenine1518/adenine1519 in 16S rRNA => N6-dimethyladenine1518/N6-dimethyladenine1519in 16S rRNA + 4 S-adenosyl-L-homocysteine + 4 H+  (cytosol)
   Genes: bin_004_contig3_201030_201917_+

330. RXN-11028
   UDP-N-acetyl-α-D-muramoyl-L-alanyl-γ-D-glutamyl-meso-2,6-diaminopimeloyl-D-alanyl-D-alanine + trans,octacis-decaprenyl phosphate => Mur2Ac(oyl-L-Ala-γ-D-Glu-DAP-D-Ala-D-Ala)-PP-Dec + UMP  (cytosol)
   Genes: bin_004_contig1_76994_77917_+

331. RXN-11029
   Mur2Ac(oyl-L-Ala-γ-D-Glu-DAP-D-Ala-D-Ala)-PP-Dec + UDP-N-acetyl-α-D-glucosamine <=> H+ + {β-D-GlcNAc-(1→4)-3-O-[L-Ala-γ-D-Glu-DAP-D-Ala-D-Ala]-Mur2Ac}-PP-Dec + UDP  (cytosol)
   Genes: (bin_004_contig1_80228_80479_+) or (bin_004_contig1_79389_80216_+)

332. RXN-19558
   S-(4-oxo-2-methylpentan-2-yl)-L-cysteine + H2O => 4-methyl-4-sulfanylpentan-2-one + pyruvate + ammonium  (cytosol)
   Genes: bin_004_contig6_75781_76938_-

333. RXN-14249
   L-threonine + NAD+ => aminoacetone + CO2 + NADH  (cytosol)
   Genes: bin_004_contig1_27862_28878_-

334. L-Threonine:NAD+ oxidoreductase (THREODEHYD-RXN)
   L-threonine + NAD+ => L-2-amino-3-oxobutanoate + NADH + H+  (cytosol)
   Genes: bin_004_contig1_27862_28878_-

335. L-2-amino-3-oxobutanoate decarboxylation (spontaneous) (THREOSPON-RXN)
   L-2-amino-3-oxobutanoate + H+ => aminoacetone + CO2  (cytosol)

336. RXN-19557
   S-(4-oxo-2-methylpentan-2-yl)-L-cysteine => 2-aminoprop-2-enoate + 4-methyl-4-sulfanylpentan-2-one  (cytosol)

337. RXN-16765
   NADPH => 1,2-dihydro-β-NADP  (cytosol)

338. cystathionine gamma-lyase (HOMOSERDEAM-RXN)
   L-homoserine => 2-oxobutanoate + ammonium  (cytosol)
   Genes: (bin_004_contig6_75781_76938_-) or (bin_004_contig6_76931_78076_-)

339. 23S rRNA (guanosine2251-2'-O)-methyltransferase (RXN-11588)
   S-adenosyl-L-methionine + guanosine2251 in 23S rRNA => 2-O-methylguanosine2251 in 23S rRNA + S-adenosyl-L-homocysteine + H+  (cytosol)
   Genes: bin_004_contig5_182977_183756_-

340. 5-amino-4-imidazolecarboxamide phosphoribosyltransferase (RXN-14270)
   5-amino-4-imidazolecarboxyamide + 5-phospho-α-D-ribose 1-diphosphate => 5-amino-1-(5-phospho-D-ribosyl)imidazole-4-carboxamide + diphosphate  (cytosol)
   Genes: bin_004_contig1_94326_94862_+

341. 16S rRNA (cytosine1402-N4)-methyltransferase (RXN-11638)
   S-adenosyl-L-methionine + a cytidine1402 in 16S rRNA => S-adenosyl-L-homocysteine + an N4-methylcytidine1402 in 16S rRNA + H+  (cytosol)
   Genes: (bin_004_contig1_73451_73702_+) or (bin_004_contig1_73711_74403_+)

342. N,N'-diacetylchitobiosyl beta-N-acetylglucosaminidase (3.2.1.96-RXN)
   a glycopeptide-D-mannosyl-N4-(N-acetyl-D-glucosaminyl)2-asparagine + H2O => N-acetyl-D-glucosamine-asparagine + a glycopeptide-D-mannosyl-N4-N-acetyl-D-glucosamine  (cytosol)
   Genes: (bin_004_contig3_71921_73135_+) or (bin_004_contig3_182729_183355_+)

343. RXN-18510
   roseoflavin + ATP => roseoflavin 5'-phosphate + ADP + H+  (cytosol)
   Genes: bin_004_contig1_276662_277618_+

344. RXN-18511
   roseoflavin 5'-phosphate + ATP + H+ => roseoflavin adenine dinucleotide + diphosphate  (cytosol)
   Genes: bin_004_contig1_276662_277618_+

345. 3 tRNase (3.1.26.11-RXN)
   a tRNA precursor + H2O => mature tRNA + a single-stranded oligoribonucleotide  (cytosol)
   Genes: (bin_004_contig1_91288_92244_+) or (bin_004_contig5_239165_239308_-) or (bin_004_contig5_239314_239526_-)

346. 1,4-N-acetylmuramidase (3.2.1.17-RXN)
   a peptidoglycan + H2O => a peptidoglycan with N-acetylmuramoyl-pentapeptide at the reducing end + a peptidoglycan with N-acetyl-β-D-glucosamine at the non-reducing end  (cytosol)
   Genes: (bin_004_contig3_71921_73135_+) or (bin_004_contig3_182729_183355_+)

347. ADAR1 (RXN-13997)
   H+ + an adenine34 in tRNA + H2O => a hypoxanthine 34 in tRNAs + ammonium  (cytosol)
   Genes: bin_004_contig5_177599_178648_-

348. cystathionine gamma-lyase (RXN-15130)
   L-cystathionine + H2O => L-cysteine + 2-oxobutanoate + ammonium  (cytosol)
   Genes: (bin_004_contig6_75781_76938_-) or (bin_004_contig6_76931_78076_-)

349. RXN-22700
   L-cysteine + a [TusA]-L-cysteine => L-alanine + a [TusA sulfur-carrier protein]-S-sulfanyl-L-cysteine  (cytosol)
   Genes: bin_004_contig3_99764_100912_+

350. IscS (RXN-22698)
   L-cysteine + a [molybdopterin synthase sulfurtransferase]-L-cysteine => L-alanine + a [molybdopterin synthase sulfurtransferase]-S-sulfanyl-L-cysteine  (cytosol)
   Genes: bin_004_contig3_99764_100912_+

351. cysteine:[ThiI sulfur-carrier protein]-L-cysteine sulfurtransferase desulfurase (RXN-9787)
   L-cysteine + a [ThiI sulfur-carrier protein]-L-cysteine => L-alanine + a [ThiI sulfur-carrier protein]-S-sulfanyl-L-cysteine  (cytosol)
   Genes: bin_004_contig3_99764_100912_+

352. cystathionine gamma-lyase (LCYSDESULF-RXN)
   L-cysteine + H2O => pyruvate + hydrogen sulfide + ammonium  (cytosol)
   Genes: (bin_004_contig6_75781_76938_-) or (bin_004_contig6_76931_78076_-)

353. RXN-22915
   (R)-4'-phosphopantothenoyl-cytidylate + L-cysteine => (R)-4'-phosphopantothenoyl-L-cysteine + CMP + 2 H+  (cytosol)

354. RXN-14048
   L-cystathionine => L-cysteine + (2Z)-2-aminobut-2-enoate + H+  (cytosol)

355. RXN-15121
   (2Z)-2-aminobut-2-enoate => 2-iminobutanoate  (cytosol)

356. RXN-15123
   2-iminobutanoate + H2O + H+ => 2-oxobutanoate + ammonium  (cytosol)

357. D-alanyl-D-alanine-cleaving carboxypeptidase (3.4.17.14-RXN)
   UDP-N-acetyl-α-D-muramoyl-L-alanyl-γ-D-glutamyl-L-lysyl-D-alanyl-D-alanine + H2O => UDP-N-acetyl-α-D-muramoyl-L-alanyl-γ-D-glutamyl-L-lysyl-D-alanine + D-alanine  (cytosol)
   Genes: (bin_004_contig5_168048_168404_-) or (bin_004_contig5_168425_168796_-)

358. 16S rRNA (cytosine967-C5)-methyltransferase (RXN-11591)
   S-adenosyl-L-methionine + a cytosine967 in 16S rRNA => a 5-methylcytosine967 in 16S rRNA + S-adenosyl-L-homocysteine + H+  (cytosol)
   Genes: bin_004_contig1_62684_64033_+

359. Pus10 (RXN-11839)
   a uridine55 in tRNA => a pseudouridine55 in tRNA  (cytosol)
   Genes: (bin_004_contig1_275688_275954_+) or (bin_004_contig1_275996_276610_+)

360. RXN-14049
   L-homoserine => H+ + (2Z)-2-aminobut-2-enoate + H2O  (cytosol)

361. RXN1YI0-16
   H+ [extracellular] + NADH [extracellular] + a plastoquinone [cytosol] => NAD+ [extracellular] + a plastoquinol [cytosol]
   Genes: bin_004_contig6_61038_61892_+

362. 16S rRNA (cytidine1402-2'-O)-methyltransferase (RXN-11637)
   S-adenosyl-L-methionine + a cytidine1402 in 16S rRNA => S-adenosyl-L-homocysteine + a 2'-O-methylcytidine1402 in 16S rRNA + H+  (cytosol)
   Genes: bin_004_contig5_171804_172721_-

363. RXN66-634
   a dodecanoyl-[acp domain within a fatty acid synthase] + H2O => a holo-[acyl carrier protein] domain within a fatty acid synthase + laurate + H+  (cytosol)
   Genes: bin_004_contig5_171053_171811_-

364. (R)-S-Lactoylglutathione methylglyoxal-lyase (isomerizing) (GLYOXI-RXN)
   (R)-S-lactoylglutathione <=> methylglyoxal + glutathione  (cytosol)
   Genes: bin_004_contig1_26720_27109_-

365. proline betaine transport in via ABC system (TRANS-RXN-324)
   L-proline betaine [extracellular] + ATP [cytosol] + H2O [cytosol] => L-proline betaine [cytosol] + ADP [cytosol] + phosphate [cytosol] + H+ [cytosol]
   Genes: (bin_004_contig3_14583_15116_+) or (bin_004_contig3_15140_15772_+)

366. 10-formyltetrahydrofolate:L-methionyl-tRNA N-formyltransferase (METHIONYL-TRNA-FORMYLTRANSFERASE-RXN)
   an N10-formyltetrahydrofolate + an L-methionyl-[initiator tRNAMet] <=> a tetrahydrofolate + an N-formyl-L-methionyl-[initiator tRNAmet] + H+  (cytosol)
   Genes: bin_004_contig1_61720_62691_+

367. ATP phosphohydrolase (quaternary-amine-importing) (RXN-8638)
   a quaternary ammonium compound [extracellular] + H2O [cytosol] + ATP [cytosol] => a quaternary ammonium compound [cytosol] + phosphate [cytosol] + ADP [cytosol] + H+ [cytosol]
   Genes: (bin_004_contig3_14583_15116_+) or (bin_004_contig3_15140_15772_+)

368. RXN-21238
   NAD+ [extracellular] + H+ [extracellular] + 2 e- [cytosol] => NADH [extracellular]

369. RXN-12648 (RXN-15447)
   a plastoquinone [cytosol] + 2 e- [cytosol] + 2 H+ [extracellular] => a plastoquinol [cytosol]

370. RXN-18435
   a 7,8-dihydro-8-oxoguanine in DNA + H2O => 7,8-dihydro-8-oxoguanine + a 5'-phospho-[DNA] + a [DNA]-nucleotide-3'-phosphate + 4-oxo-2-pentenal + 2 H+  (cytosol)
   Genes: bin_004_contig3_145717_146547_+

371. RXN0-1241 (RXN-14992)
   S-adenosyl-L-methionine + a [release factor]-L-glutamine => a [release factor]-N5-methyl-L-glutamine + S-adenosyl-L-homocysteine + H+  (cytosol)
   Genes: bin_004_contig5_53137_54060_-

372. RXN-21266
   a purine base lesion in DNA + H2O => a [DNA]-nucleotide-3'-phosphate + a 5'-phospho-[DNA] + 4-oxo-2-pentenal + a modified nucleobase  (cytosol)
   Genes: bin_004_contig3_145717_146547_+

373. 2,6-diamino-4-hydroxy-5(N-methyl)formamidopyrimidine-DNA glycosylase (3.2.2.23-RXN)
   a ring-opened 7-methylguanine in DNA + H2O => 2,6-diamino-4-hydroxy-5-(N-methyl)formamidopyrimidine + a 5'-phospho-[DNA] + a [DNA]-nucleotide-3'-phosphate + 4-oxo-2-pentenal + 2 H+  (cytosol)
   Genes: bin_004_contig3_145717_146547_+

374. 3-methyladenine DNA glycosylase II (3.2.2.21-RXN)
   an alkylated DNA + H2O => a DNA containing an apurinic/apyrimidinic site + an alkylated nucleobase  (cytosol)
   Genes: bin_004_contig1_454845_455396_+

375. 23S rRNA (pseudouridine1915-N3)-methyltransferase (RXN-11592)
   S-adenosyl-L-methionine + a pseudouridine1915 in 23S rRNA => S-adenosyl-L-homocysteine + an N3-methylpseudouridine1915 in 23S rRNA + H+  (cytosol)
   Genes: bin_004_contig5_166978_167457_-

376. calcium efflux  via ABC system (TRANS-RXN-194)
   Ca2+ [cytosol] + ATP [cytosol] + H2O [cytosol] => Ca2+ [extracellular] + ADP [cytosol] + phosphate [cytosol] + H+ [cytosol]
   Genes: (bin_004_contig6_60423_60605_-) or (bin_004_contig6_57928_60423_-)

377. RXN-15275
   a β-D-GlcNAc-(1→4)-N-acetyl-1,6-anhydromuramyl-pentapeptide + H2O => a GlcNAc-1,6-anhydro-MurNAc-tetrapeptide + D-alanine  (cytosol)
   Genes: (bin_004_contig5_168048_168404_-) or (bin_004_contig5_168425_168796_-)

378. RNA*DNA hybrid ribonucleotidohydrolase (3.1.26.4-RXN)
   a RNA-DNA hybrid + H2O => DNA + a nucleoside 5'-monophosphate  (cytosol)
   Genes: (bin_004_contig6_10410_10709_+) or (bin_004_contig1_250321_250728_-) or (bin_004_contig6_9940_10275_+) or (bin_004_contig6_10712_10921_+) or (bin_004_contig1_448308_449072_-)

379. UTP:ammonia ligase(ADP-forming) (RXN-14325)
   ATP + UTP + ammonia => ADP + phosphate + CTP + H+  (cytosol)

380. 2-C-methyl-D-erythritol 4-phosphate cytidylyltransferase (2.7.7.60-RXN)
   H+ + 2-C-methyl-D-erythritol 4-phosphate + CTP <=> 4-(cytidine 5'-diphospho)-2-C-methyl-D-erythritol + diphosphate  (cytosol)
   Genes: bin_004_contig1_90504_91253_+

381. RXN-20524
   CTP + a 1-acyl-2-arachidonoyl-sn-glycerol 3-phosphate + H+ => a CDP-1-acyl-2-arachidonoyl-glycerol + diphosphate  (cytosol)
   Genes: (bin_004_contig2_97443_97631_-) or (bin_004_contig2_97643_98242_-)

382. -C-C-A pyrophosphorylase (TRNA-CYTIDYLYLTRANSFERASE-RXN)
   a tRNA precursor + 2 CTP + ATP => a tRNA containing a 3' CCA end + 3 diphosphate  (cytosol)
   Genes: (bin_004_contig1_453079_453300_-) or (bin_004_contig1_452084_453079_-)

383. phosphatidate cytidylyltransferase (RXN0-5515)
   CTP + a 2,3,4-saturated 1,2-diacyl-sn-glycerol 3-phosphate + H+ => diphosphate + a CDP-2,3,4-saturated-diacylglycerol  (cytosol)
   Genes: (bin_004_contig2_97443_97631_-) or (bin_004_contig2_97643_98242_-)

384. RXN-22914
   (R)-4'-phosphopantothenate + CTP + H+ => (R)-4'-phosphopantothenoyl-cytidylate + diphosphate  (cytosol)

385. nucleoside-triphosphate diphosphatase (RXN0-383)
   CTP + H2O => H+ + CMP + diphosphate  (cytosol)
   Genes: bin_004_contig1_38209_38814_+

386. RXN-18357
   a folate + NADPH + H+ => a 7,8-dihydrofolate + NADP+  (cytosol)
   Genes: bin_004_contig1_451600_452097_-

387. RXN-14117
   phosphoenolpyruvate + GDP + H+ => pyruvate + GTP  (cytosol)
   Genes: bin_004_contig1_440076_441494_-

388. RXN-14192
   phosphoenolpyruvate + dADP + H+ => pyruvate + dATP  (cytosol)
   Genes: bin_004_contig1_440076_441494_-

389. nucleoside-triphosphate diphosphatase (RXN0-384)
   dATP + H2O => dAMP + diphosphate + H+  (cytosol)
   Genes: bin_004_contig1_38209_38814_+

390. RXN-14207
   phosphoenolpyruvate + dGDP + H+ => pyruvate + dGTP  (cytosol)
   Genes: bin_004_contig1_440076_441494_-

391. dGTPase (DGTPTRIPHYDRO-RXN)
   H2O + dGTP => H+ + triphosphate + 2'-deoxyguanosine  (cytosol)
   Genes: (bin_004_contig3_89679_90281_-) or (bin_004_contig3_90284_91024_-)

392. nucleoside-triphosphate diphosphatase (RXN0-385)
   dGTP + H2O => H+ + dGMP + diphosphate  (cytosol)
   Genes: bin_004_contig1_38209_38814_+

393. NADH dehydrogenase (ubiquinone-8 ) (RXN0-5330)
   a ubiquinone + NADH + H+ => a ubiquinol + NAD+  (cytosol)

394. Dihydrofolate:NADP+ oxidoreductase (RXN-22709)
   folate + NADPH + H+ => 7,8-dihydrofolate monoglutamate + NADP+  (cytosol)
   Genes: bin_004_contig1_451600_452097_-

395. 5,6,7,8-Tetrahydrofolate:NADP+ oxidoreductase (RXN-19329)
   7,8-dihydrofolate monoglutamate + NADPH + H+ => 5,6,7,8-tetrahydrofolate + NADP+  (cytosol)
   Genes: bin_004_contig1_451600_452097_-

396. 23S rRNA pseudouridine1911/1915/1917 synthase (RXN-11837)
   a 23S rRNA uridine1911/1915/1917 => a pseudouridine1911/1915/1917 in 23S rRNA  (cytosol)
   Genes: (bin_004_contig1_251191_252129_+) or (bin_004_contig3_237613_238518_+) or (bin_004_contig4_112745_113212_-) or (bin_004_contig4_112404_112760_-)

397. L-lysyl-D-alanine carboxypeptidase (3.4.17.13-RXN)
   N-acetyl-D-glucosaminyl-N-acetylmuramoyl-L-alanyl-D-glutamyl-6-carboxy-L-lysyl-D-alanine + H2O => N-acetyl-D-glucosaminyl-N-acetylmuramoyl-L-alanyl-D-glutamyl-6-carboxy-L-lysine + D-alanine  (cytosol)
   Genes: bin_004_contig5_163212_163694_-

398. ADPribose ribophosphohydrolase (RXN0-1441)
   ADP-D-ribose + H2O => AMP + D-ribofuranose 5-phosphate + 2 H+  (cytosol)
   Genes: bin_004_contig2_87507_88025_-

399. RXN-22608
   UDP-N-acetyl-α-D-muramoyl-L-alanyl-γ-D-glutamyl-meso-2,6-diaminopimelate + D-alanyl-D-lactate + ATP => UDP-N-acetyl-α-D-muramoyl-L-alanyl-γ-D-glutamyl-meso-2,6-diaminopimeloyl-D-alanyl-D-lactate + ADP + phosphate + H+  (cytosol)
   Genes: bin_004_contig6_41255_42598_-

400. 3.4.21.92-RXN
   a protein + ATP + 2 H2O => 2 a peptide + ADP + phosphate + 3 H+  (cytosol)
   Genes: bin_004_contig6_32298_32798_-

401. Escherichia coli leader peptidase (3.4.21.89-RXN)
   a peptide with a leader sequence + H2O => a peptide + a leader sequence  (cytosol)
   Genes: bin_004_contig4_58488_59117_-

402. rxn03330 (RXN-7572)
   3-(imidazol-5-yl)lactate + NAD+ <=> 3-(imidazol-5-yl)pyruvate + NADH + H+  (cytosol)
   Genes: bin_004_contig5_140230_141159_-

403. Sorbitol-6-phosphate phosphohydrolase (SORBITOL-6-PHOSPHATASE-RXN)
   D-sorbitol 6-phosphate + H2O => D-sorbitol + phosphate  (cytosol)

404. X-Pro dipeptidase (3.4.13.9-RXN)
   a dipeptide with a C-terminal L-proline + H2O => a proteinogenic amino acid + L-proline  (cytosol)
   Genes: (bin_004_contig2_63626_64192_-) or (bin_004_contig5_19054_19689_+) or (bin_004_contig2_64200_64685_-)

405. RXN-19583
   S-fenclorimyl-L-cysteine + H2O => 6-chloro-2-phenyl-4-sulfanylpyrimidine + pyruvate + ammonium  (cytosol)
   Genes: bin_004_contig6_75781_76938_-

406. 3.4.11.1-RXN
   a peptide with an N-terminal Xaa-L-proline + H2O => a proteinogenic amino acid + a peptide with an N-terminal L-proline + H+  (cytosol)
   Genes: (bin_004_contig2_63626_64192_-) or (bin_004_contig2_64200_64685_-)

407. 3.4.11.1-RXN (3.4.11.9-RXN)
   a peptide with an N-terminal Xaa-L-proline + H2O => a proteinogenic amino acid + a peptide with an N-terminal L-proline + H+  (cytosol)
   Genes: (bin_004_contig2_63626_64192_-) or (bin_004_contig2_64200_64685_-)

408. alpha-D-Glucose 6-phosphate ketol-isomerase (GLUCOSE-6-PHOSPHATE-1-EPIMERASE-RXN)
   α-D-glucose 6-phosphate <=> β-D-glucose 6-phosphate  (cytosol)

409. RXN0-2161
   a tRNAsec + L-serine + ATP => an L-seryl-[tRNAsec] + diphosphate + AMP  (cytosol)
   Genes: (bin_004_contig6_184880_185293_-) or (bin_004_contig6_184341_184850_-) or (bin_004_contig6_185314_185727_-)

410. prepilin peptidase (3.4.23.43-RXN)
   a type IV prepilin + H2O => a [protein] C-terminal glycine + an N-terminal L-phenylalanyl-[type IV prepilin]  (cytosol)
   Genes: bin_004_contig6_173528_174184_+

411. RXN0-7192
   biotin + ATP + H+ => biotinyl-5'-adenylate + diphosphate  (cytosol)

412. RXN-22002
   a [biotin carboxyl-carrier protein]-L-lysine + biotinyl-5'-adenylate => a [biotin carboxyl-carrier protein]-N6-biotinyl-L-lysine + AMP + 2 H+  (cytosol)

413. GTP 7,8-8,9-dihydrolase (pyrophosphate-forming) (GTP-CYCLOHYDRO-II-RXN)
   4 H2O + GTP => 3 H+ + 2 phosphate + 2,5-diamino-6-(5-phospho-D-ribosylamino)pyrimidin-4(3H)-one + formate  (cytosol)
   Genes: bin_004_contig1_411543_412136_-

414. 3.4.21.92-RXN (3.4.21.107-RXN)
   H2O + a protein => 2 a peptide + 2 H+  (cytosol)
   Genes: (bin_004_contig5_61187_61594_-) or (bin_004_contig5_61591_62013_-) or (bin_004_contig4_32606_33760_-)

415. Xanthosine ribohydrolase (RXN0-363)
   xanthosine + H2O => D-ribofuranose + xanthine  (cytosol)
   Genes: bin_004_contig4_30852_31808_+

416. ANase (PURINE-NUCLEOSIDASE-RXN)
   H2O + a purine ribonucleoside => D-ribofuranose + a purine base  (cytosol)
   Genes: bin_004_contig4_30852_31808_+

417. Adrenodoxin reductase (FLAVONADPREDUCT-RXN)
   a reduced flavodoxin + NADP+ <=> an oxidized flavodoxin + NADPH + H+  (cytosol)
   Genes: (bin_004_contig4_30610_30774_-) or (bin_004_contig4_30236_30604_-) or (bin_004_contig4_29790_30278_-)

418. RXN-19772
   NADP+ [extracellular] + H+ [extracellular] + 2 e- [cytosol] => NADPH [extracellular]

419. Putrescine-ABC transport (ABC-25-RXN)
   ATP [cytosol] + putrescine [extracellular] + H2O [cytosol] => ADP [cytosol] + phosphate [cytosol] + putrescine [cytosol] + H+ [cytosol]
   Genes: (bin_004_contig6_168564_169439_-) or (bin_004_contig6_169475_169717_-)

420. Spermidine-ABC transport (ABC-24-RXN)
   ATP [cytosol] + spermidine [extracellular] + H2O [cytosol] => ADP [cytosol] + phosphate [cytosol] + spermidine [cytosol] + H+ [cytosol]
   Genes: (bin_004_contig6_168564_169439_-) or (bin_004_contig6_169475_169717_-)

421. ATP phosphohydrolase (polyamine-importing) (3.6.3.31-RXN)
   a polyamine [extracellular] + H2O [cytosol] + ATP [cytosol] => a polyamine [cytosol] + phosphate [cytosol] + ADP [cytosol] + H+ [cytosol]
   Genes: (bin_004_contig6_168564_169439_-) or (bin_004_contig6_169475_169717_-)

422. RXN0-4261
   ATP + H2O + a supercoiled duplex DNA => ADP + phosphate + 2 a single stranded DNA  (cytosol)
   Genes: (bin_004_contig1_38903_39958_+) or (bin_004_contig3_153535_155268_+) or (bin_004_contig1_227222_227800_+) or (bin_004_contig3_228552_230492_+) or (bin_004_contig3_227059_228540_+) or (bin_004_contig3_153236_153607_+) or (bin_004_contig3_230485_231741_+) or (bin_004_contig1_226419_227222_+) or (bin_004_contig4_42808_44190_-) or (bin_004_contig2_141112_141723_-) or (bin_004_contig3_185593_186972_+) or (bin_004_contig5_211693_214062_-) or (bin_004_contig3_231765_233504_+) or (bin_004_contig3_233516_234415_+) or (bin_004_contig3_184721_185614_+) or (bin_004_contig1_227767_228840_+)

423. E. coli exonuclease VII (3.1.11.6-RXN)
   a single stranded DNA + H2O => a ribonucleoside 5'-monophosphate + a single-stranded oligodeoxyribonucleotide  (cytosol)
   Genes: (bin_004_contig3_210289_210516_+) or (bin_004_contig3_209019_210287_+)

424. ATP phosphohydrolase (protein-secreting) (RXN-11135)
   ATP + H2O + a supercoiled duplex DNA => ADP + phosphate + H+ + 2 a single stranded DNA  (cytosol)
   Genes: (bin_004_contig1_38903_39958_+) or (bin_004_contig3_153535_155268_+) or (bin_004_contig1_227222_227800_+) or (bin_004_contig3_228552_230492_+) or (bin_004_contig3_227059_228540_+) or (bin_004_contig3_153236_153607_+) or (bin_004_contig3_230485_231741_+) or (bin_004_contig1_226419_227222_+) or (bin_004_contig4_42808_44190_-) or (bin_004_contig2_141112_141723_-) or (bin_004_contig3_185593_186972_+) or (bin_004_contig5_211693_214062_-) or (bin_004_contig3_231765_233504_+) or (bin_004_contig3_233516_234415_+) or (bin_004_contig3_184721_185614_+) or (bin_004_contig1_227767_228840_+)

425. RXN-21415
   menaquinone-9 [cytosol] + 5 H+ [cytosol] + NADH [cytosol] => 4 H+ [extracellular] + menaquinol-9 [cytosol] + NAD+ [cytosol]
   Genes: bin_004_contig6_150316_151503_+

426. RXN-21404
   menaquinone-9 + 2 H+ + 2 e- => menaquinol-9  (cytosol)

427. ATP:(R)-mevalonate 5-phosphotransferase (MEVALONATE-KINASE-RXN)
   (R)-mevalonate + ATP <=> H+ + (R)-5-phosphomevalonate + ADP  (cytosol)
   Genes: bin_004_contig1_225335_225868_-

428. ATP:(R)-5-phosphomevalonate phosphotransferase (PHOSPHOMEVALONATE-KINASE-RXN)
   (R)-5-phosphomevalonate + ATP <=> (R)-mevalonate diphosphate + ADP  (cytosol)
   Genes: (bin_004_contig1_223758_224198_-) or (bin_004_contig1_223234_223686_-)

429. ATP:(R)-5-diphosphomevalonate carboxy-lyase (dehydrating) (DIPHOSPHOMEVALONTE-DECARBOXYLASE-RXN)
   (R)-mevalonate diphosphate + ATP => 3-methylbut-3-en-1-yl diphosphate + CO2 + ADP + phosphate  (cytosol)
   Genes: (bin_004_contig1_224712_225161_-) or (bin_004_contig1_224306_224704_-)

430. Isopentenyl-diphosphate delta3-delta2-isomerase (IPPISOM-RXN)
   3-methylbut-3-en-1-yl diphosphate <=> prenyl diphosphate  (cytosol)
   Genes: bin_004_contig1_222627_223211_-

431. IPP transferase (RXN0-6274)
   prenyl diphosphate + an adenosine37 in tRNA => N6-(3-methylbut-2-en-1-yl)-adenosine37 in tRNA + diphosphate  (cytosol)
   Genes: bin_004_contig1_5500_6393_+

432. RXN-14904
   α-D-ribofuranose <=> β-D-ribofuranose  (cytosol)

433. ribose pyranase (RXN0-5305)
   β-D-ribofuranose <=> aldehydo-D-ribose  (cytosol)

434. RXN-14883
   aldehydo-D-ribose <=> D-ribopyranose  (cytosol)

435. RXN0-5248
   NAD+ + H+ + 2 e- => NADH  (cytosol)

436. RXN-22287
   hydrosulfide <=> S2- + H+  (cytosol)

437. 5-methyluridine54 tRNA methyltransferase (TRNA-URACIL-5--METHYLTRANSFERASE-RXN)
   S-adenosyl-L-methionine + a uracil54 in tRNA => a 5-methyluracil54 in tRNA + S-adenosyl-L-homocysteine + H+  (cytosol)
   Genes: (bin_004_contig4_12766_13149_+) or (bin_004_contig4_13218_14096_+)

438. RXN-20673
   3-deoxy-D-arabino-heptulosonate 7-phosphate => 3-deoxy-D-arabino-heptulopyranuronate 7-phosphate  (cytosol)

439. RXN-20674
   3-deoxy-D-arabino-heptulopyranuronate 7-phosphate => 3-dehydroquinate + phosphate  (cytosol)

440. phosphatase (4-NITROPHENYLPHOSPHATASE-RXN)
   4-nitrophenyl phosphate + H2O => 4-nitrophenol + phosphate + H+  (cytosol)
   Genes: (bin_004_contig1_283494_284288_+) or (bin_004_contig4_115617_116390_+)

441. nucleoside-triphosphate diphosphatase (RXN0-5107)
   dTTP + H2O => dTMP + diphosphate + H+  (cytosol)
   Genes: bin_004_contig1_38209_38814_+

442. nucleoside-triphosphate diphosphatase (NUCLEOTIDE-PYROPHOSPHATASE-RXN)
   a nucleoside triphosphate + H2O => a nucleoside 5'-monophosphate + diphosphate + H+  (cytosol)
   Genes: bin_004_contig1_38209_38814_+

443. 23S RNA PSI746 synthase (RXN-11843)
   uridine746 in 23S rRNA <=> a pseudouridine746 in 23S rRNA  (cytosol)
   Genes: (bin_004_contig4_112745_113212_-) or (bin_004_contig4_112404_112760_-)

444. nucleoside-triphosphate diphosphatase (RXN-14139)
   UTP + H2O => UMP + diphosphate + H+  (cytosol)
   Genes: bin_004_contig1_38209_38814_+

445. Pus9p (RXN-11842)
   a uridine32 in tRNA => a pseudouridine32 in tRNA  (cytosol)
   Genes: (bin_004_contig4_112745_113212_-) or (bin_004_contig4_112404_112760_-)

446. nucleoside-triphosphate diphosphatase (RXN-14140)
   GTP + H2O => GMP + diphosphate + H+  (cytosol)
   Genes: bin_004_contig1_38209_38814_+

447. Copper export via ATPase (TRANS-RXN-178)
   Cu2+ [cytosol] + ATP [cytosol] + H2O [cytosol] => Cu2+ [extracellular] + ADP [cytosol] + phosphate [cytosol] + H+ [cytosol]
   Genes: (bin_004_contig4_110675_111484_+) or (bin_004_contig4_109290_110636_+)

448. ATP-dependent DNase (3.1.21.3-RXN)
   ATP + a double stranded DNA + H2O => a double stranded DNA with 5'-terminal phosphate + ADP + phosphate  (cytosol)
   Genes: (bin_004_contig6_117233_117634_-) or (bin_004_contig6_120057_123032_-) or (bin_004_contig6_115639_116037_+) or (bin_004_contig6_117634_118455_-)

449. 3.1.11.2-RXN
   a [DNA]-3'-hydroxyl + H2O => a [DNA]-3'-hydroxyl + a 2'-deoxyribonucleoside 5'-monophosphate  (cytosol)
   Genes: bin_004_contig1_43506_44324_-

450. D-Glucose-6-phosphate phosphohydrolase (RXN66-526)
   D-glucopyranose 6-phosphate + H2O => D-glucopyranose + phosphate  (cytosol)

451. RXN-15509
   a [protein]-L-histidine + 2,3-diphospho-D-glycerate <=> a [protein]-Nπ-phospho-L-histidine + 2/3-phospho-D-glycerate  (cytosol)

452. RXN-15512
   a [protein]-Nπ-phospho-L-histidine + 2/3-phospho-D-glycerate <=> a [protein]-L-histidine + 2,3-diphospho-D-glycerate  (cytosol)

453. RXN-15510
   a [protein]-Nπ-phospho-L-histidine + 2-phospho-D-glycerate <=> a [protein]-L-histidine + 2,3-diphospho-D-glycerate  (cytosol)

454. RXN-15511
   a [protein]-L-histidine + 2,3-diphospho-D-glycerate <=> a [protein]-Nπ-phospho-L-histidine + 3-phospho-D-glycerate  (cytosol)

455. 2.7.13.3-RXN
   a [protein]-L-histidine + ATP => a [protein]-N-phospho-L-histidine + ADP + H+  (cytosol)
   Genes: (bin_004_contig6_19294_19533_-) or (bin_004_contig4_33817_35694_-) or (bin_004_contig6_18716_19255_-) or (bin_004_contig5_62085_63392_-) or (bin_004_contig6_19587_19808_-)

456. RXN-21539
   a 5-methyltetrahydrofolate + cob(I)alamin-[methionine synthase] + H+ => a tetrahydrofolate + methylcob(III)alamin-[methionine synthase]  (cytosol)

457. RXN-21538
   methylcob(III)alamin-[methionine synthase] + L-homocysteine => cob(I)alamin-[methionine synthase] + L-methionine + H+  (cytosol)

458. RXN-16424
   a phosphorylated phosphoglucosamine mutase + D-glucosamine 6-phosphate <=> glucosamine 1,6-diphosphate + a phosphoglucosamine mutase  (cytosol)

459. RXN0-7139
   glucosamine 1,6-diphosphate + a phosphoglucosamine mutase <=> α-D-glucosamine 1-phosphate + a phosphorylated phosphoglucosamine mutase  (cytosol)

460. RXN0-722
   UDP + a reduced NrdH glutaredoxin-like protein => dUDP + an oxidized NrdH glutaredoxin-like protein + H2O  (cytosol)
   Genes: (bin_004_contig6_88311_89282_-) or (bin_004_contig6_89996_92167_-)

461. RIBONUCLEOSIDE-DIP-REDUCTII-RXN
   dCDP + an oxidized NrdH glutaredoxin-like protein + H2O <=> CDP + a reduced NrdH glutaredoxin-like protein  (cytosol)
   Genes: (bin_004_contig6_88311_89282_-) or (bin_004_contig6_89996_92167_-)

462. RXN-15518
   sucrose + an inulin => D-glucopyranose + an inulin  (cytosol)
   Genes: bin_004_contig3_266341_267393_+

463. RXN0-6554
   (S)-dihydroorotate + a menaquinone => orotate + a menaquinol  (cytosol)
   Genes: bin_004_contig3_181592_182527_+

464. RXN0-6490
   orotate + 2 H+ + 2 e- => (S)-dihydroorotate  (cytosol)

465. dihydroorotate dehydrogenase (RXN0-6491)
   a ubiquinone + (S)-dihydroorotate => a ubiquinol + orotate  (cytosol)
   Genes: bin_004_contig3_181592_182527_+

466. LEVANSUCRASE-RXN
   sucrose + a levan => a levan + D-glucopyranose  (cytosol)
   Genes: bin_004_contig3_266341_267393_+

467. ADPREDUCT-RXN (RIBONUCLEOSIDE-DIP-REDUCTI-RXN)
   a ribonucleoside diphosphate + a reduced thioredoxin => a 2'-deoxyribonucleoside 5'-diphosphate + an oxidized thioredoxin + H2O  (cytosol)
   Genes: (bin_004_contig6_88311_89282_-) or (bin_004_contig6_89996_92167_-)

468. MsrA (RXN-8668)
   a [protein]-L-methionine + an oxidized thioredoxin + H2O <=> a protein-L-methionine-(S)-S-oxide + a reduced thioredoxin  (cytosol)
   Genes: bin_004_contig1_51053_51589_+

469. MsrB (1.8.4.12-RXN)
   a protein-L-methionine-(R)-S-oxide + a reduced thioredoxin => a [protein]-L-methionine + an oxidized thioredoxin + H2O  (cytosol)
   Genes: (bin_004_contig1_51053_51589_+) or (bin_004_contig1_51576_52013_+)

470. RXN-16997
   a phosphorylated phosphoglucomutase + α-D-glucopyranose 1-phosphate <=> α-D-glucose 1,6-bisphosphate + a phosphoglucomutase  (cytosol)

471. RXN-16998
   α-D-glucose 1,6-bisphosphate + a phosphoglucomutase <=> D-glucopyranose 6-phosphate + a phosphorylated phosphoglucomutase  (cytosol)

472. CheB methylesterase (MCPMETEST-RXN)
   a [protein]-L-glutamate-O5-methyl-ester + H2O => a [protein]-α-L-glutamate + methanol + H+  (cytosol)
   Genes: bin_004_contig1_291490_297279_+

473. CHER-RXN
   S-adenosyl-L-methionine + a [protein]-α-L-glutamate => S-adenosyl-L-homocysteine + a [protein]-L-glutamate-O5-methyl-ester  (cytosol)
   Genes: bin_004_contig1_291490_297279_+

474. 2.7.11.13-RXN (PROTEIN-KINASE-RXN)
   ATP + a [protein]-(L-serine/L-threonine) => ADP + a [protein] (L-serine/L-threonine) phosphate + H+  (cytosol)
   Genes: bin_004_contig1_64898_66706_+

475. 3-hydroxy 3-methylglutaryl coenzymeA reductase phosphatase (3.1.3.16-RXN)
   a [protein] (L-serine/L-threonine) phosphate + H2O => a [protein]-(L-serine/L-threonine) + phosphate  (cytosol)
   Genes: (bin_004_contig1_64329_64898_+) or (bin_004_contig1_64039_64344_+)

476. DNA-DIRECTED-RNA-POLYMERASE-RXN
   a nucleoside triphosphate + a ribonucleic acid => diphosphate + a ribonucleic acid  (cytosol)
   Genes: (bin_004_contig6_151989_152933_-) or (bin_004_contig5_188525_192145_-) or (bin_004_contig5_184845_188501_-) or (bin_004_contig6_3870_4085_-)

477. NADP+:ferredoxin oxidoreductase (1.18.1.2-RXN)
   NADP+ + H+ + 2 a reduced ferredoxin [iron-sulfur] cluster <=> 2 an oxidized ferredoxin [iron-sulfur] cluster + NADPH  (extracellular)
   Genes: (bin_004_contig4_30610_30774_-) or (bin_004_contig4_30236_30604_-) or (bin_004_contig4_29790_30278_-)

478. RXN-15468
   an oxidized ferredoxin [iron-sulfur] cluster [extracellular] + e- [cytosol] => a reduced ferredoxin [iron-sulfur] cluster [extracellular]